Nucleotide salvage pathway in Bifidobacterium animalis lactis V9
Subsystem of AGORA 1.03 Bifidobacterium animalis lactis V9, a genome-scale metabolic model of Bifidobacterium animalis lactis V9. It holds 4 reactions and 3 genes.

reaction | equation | compartment | EC | gene rule | PMID
ADPT: Adenine Phosphoribosyltransferase | Adenine + 5-Phospho-alpha-D-ribose 1-diphosphate -> AMP + Diphosphate | cytosol | 2.4.2.7, 2.4.2.8 | 573236.5.peg.828 | -
GUAPRT: Guanine Phosphoribosyltransferase | Guanine + 5-Phospho-alpha-D-ribose 1-diphosphate -> GMP + Diphosphate | cytosol | 2.4.2.22, 2.4.2.7, 2.4.2.8 | 573236.5.peg.509 | -
HXPRT: Hypoxanthine Phosphoribosyltransferase (Hypoxanthine) | Hypoxanthine + 5-Phospho-alpha-D-ribose 1-diphosphate -> IMP + Diphosphate | cytosol | 2.4.2.8 | 573236.5.peg.509 | -
UPPRT: uracil phosphoribosyltransferase | 5-Phospho-alpha-D-ribose 1-diphosphate + uracil -> Diphosphate + UMP | cytosol | 2.4.2.9 | 573236.5.peg.203 | -